Triacylglycerol Degradation TG(18:0/18:1(9Z)/18:1(9Z)) (SMP0012638, PW013501)

Organism: Arabidopsis thaliana
Category: Metabolite Pathway / Metabolic

Summary:
In higher plants, the primary seed storage reserve is triacylglycerol rather than carbohydrates. Thus, triacylglycerol degradation is an important pathway from which plants obtain energy for growth. First, triacylglycerol lipase, an enzyme localized to the oil body (storage vacuole) membrane, catalyzes the conversion of a triglyceride into a 1,2-diglyceride. Second, the predicted enzyme diglyceride lipase (coloured orange in the image) is theorized to catalyze the conversion of a 1,2-diglyceride iinto a 2-acylglycerol. Third, a 2-acylglycerol is spontaneously converted into a 1-monoglyceride. Fourth, acylhydrolase catalyzes the conversion of a 1-monoglyceride into glycerol. Fifth, glycerol kinase catalyzes the conversion of glycerol into glycerol 3-phosphate. Sixth, glycerol-3-phosphate dehydrogenase (coloured dark green in the image), localized to the mitochondrial inner membrane, catalyzes the conversion of glycerol 3-phosphate into glycerone phosphate.

Proteins:
glycerol kinase (NHO1, Q9M8L4); acylhydrolase (DSEL, O49523); glycerol 3-phosphate transporter (?, Z0Z000); glycerol-3-phosphate dehydrogenase (SDP6, Q9SS48); diglyceride lipase (?, Z0Z000); triacylglycerol lipase (SDP1, Q9LZA6)

Metabolites:
Adenosine diphosphate; Adenosine triphosphate; DG(18:0/18:1(9Z)/0:0); Glycerol; Glycerol 3-phosphate; Glycerone phosphate; Hydrogen Ion; MG(0:0/18:1(9Z)/0:0); MG(18:1(9Z)/0:0/0:0); Oleic acid; Stearic acid; TG(18:0/18:1(9Z)/18:1(9Z))[iso3]; Water; an electron-transfer quinone; electron-transfer quinol

Reactions:
1. TG(18:0/18:1(9Z)/18:1(9Z))[iso3] + Water => DG(18:0/18:1(9Z)/0:0) + Oleic acid + Hydrogen Ion; catalysed by triacylglycerol lipase (SDP1); EC 3.1.1.3
2. DG(18:0/18:1(9Z)/0:0) + Water => Stearic acid + MG(0:0/18:1(9Z)/0:0) + Hydrogen Ion; catalysed by diglyceride lipase (?); EC 3.1.1.34/3.1.1.79
3. MG(0:0/18:1(9Z)/0:0) => MG(18:1(9Z)/0:0/0:0); spontaneous
4. Water + MG(18:1(9Z)/0:0/0:0) => Glycerol + Oleic acid + Hydrogen Ion; catalysed by acylhydrolase (DSEL); EC 3.1.1.23
5. Glycerol + Adenosine triphosphate <=> Adenosine diphosphate + Hydrogen Ion + Glycerol 3-phosphate; catalysed by glycerol kinase (NHO1); EC 2.7.1.30
6. Transport: Glycerol 3-phosphate [Cytosol] => Glycerol 3-phosphate [Mitochondrial Inner Membrane]; transporter: glycerol 3-phosphate transporter (?)
7. Glycerol 3-phosphate + an electron-transfer quinone => Glycerone phosphate + electron-transfer quinol; catalysed by glycerol-3-phosphate dehydrogenase (SDP6); EC 1.1.5.3

Linked pathways:
diacylglycerol and triacylglycerol biosynthesis via TG(18:0/18:1(9Z)/18:1(9Z))[iso3]

References:
PMID 22303259, PMID 21477884, PMID 14756771, PMID 12586344, PMID 11130712, PMID 27862469, PMID 11130713